AGORA2 Escherichia coli MP021561 3: Glycerophospholipid metabolism (part 2 of 2)
Organism: Escherichia coli MP021561 3
204 reactions and 73 genes.

- H+ + Phosphatidylserine (14-methyl-hexadecanoyl, anteiso-C17) -> CO2 + Phosphatidylethanolamine (14-methyl-hexadecanoyl, anteiso-C17) in the cytosol. anteisoheptadecanoyl-phosphatidylserine decarboxylase (EC 4.1.1.65), encoded by ECMP0215613_RS25555. MetaNetX MNXR28690.
- Glycerol 3-phosphate + H+ + fa1coa,Iso-C14:0 CoA Isotetradecanoyl-CoA -> 1-isotetradecanoyl-sn-glycerol 3-phosphate (12-methyl-tridecanoyl, iso-C14) + CoA in the cytosol. isotetradecanoyl-glycerol-3-phosphate O-acyltransferase (EC 2.3.1.15), encoded by (ECMP0215613_RS24950 or WP_001272796.1) or (ECMP0215613_RS19560 and ECMP0215613_RS08695). MetaNetX MNXR28664.
- 1-isotetradecanoyl-sn-glycerol 3-phosphate (12-methyl-tridecanoyl, iso-C14) + fa1coa,Iso-C14:0 CoA Isotetradecanoyl-CoA -> CoA + H+ + 1,2-diisotetradecanoyl-sn-glycerol 3-phosphate (12-methyl-tridecanoyl, iso-C14) in the cytosol. isotetradecanoyl-1-acylglycerol-3-phosphate O-acyltransferase (EC 2.3.1.51), encoded by ECMP0215613_RS19320 or WP_000965712.1. MetaNetX MNXR28673.
- CTP + H+ + 1,2-diisotetradecanoyl-sn-glycerol 3-phosphate (12-methyl-tridecanoyl, iso-C14) -> CDP-1,2-diisotetradecanoylglycerol (12-methyl-tridecanoyl, iso-C14) + Diphosphate in the cytosol. isotetradecanoyl-phosphatidate cytidylyltransferase (EC 2.7.7.41), encoded by ECMP0215613_RS03895 or ECMP0215613_RS10745 or WP_032287910.1. MetaNetX MNXR80503.
- CDP-1,2-diisotetradecanoylglycerol (12-methyl-tridecanoyl, iso-C14) + Glycerol 3-phosphate -> CMP + H+ + Phosphatidylglycerophosphate (12-methyltridecanoyl, iso-C14) in the cytosol. isotetradecanoyl-CDPdiacylglycerolsn-glycerol-3-phosphate 3-phosphatidyltransferase (EC 2.7.8.5), encoded by ECMP0215613_RS21310 or ECMP0215613_RS10740 or WP_001160187.1. MetaNetX MNXR28718.
- H2O + Phosphatidylglycerophosphate (12-methyltridecanoyl, iso-C14) -> Phosphatidylglycerol (12-methyltridecanoyl, iso-C14) + phosphate in the cytosol. isotetradecanoyl-Phosphatidylglycerophosphate phosphohydrolase (EC 3.1.3.27), encoded by (WP_000154044.1 or ECMP0215613_RS05195) or (WP_001256538.1 or ECMP0215613_RS10130). MetaNetX MNXR28724.
- CDP-1,2-diisotetradecanoylglycerol (12-methyl-tridecanoyl, iso-C14) + L-serine -> CMP + H+ + Phosphatidylserine (12-methyl-tridecanoyl, iso-C14) in the cytosol. isotetradecanoyl-CDPdiacylglycerol-serine O-phosphatidyltransferase (EC 2.7.8.8), encoded by ECMP0215613_RS16335. MetaNetX MNXR28685.
- H+ + Phosphatidylserine (12-methyl-tridecanoyl, iso-C14) -> CO2 + Phosphatidylethanolamine (12-methyl-tridecanoyl, iso-C14) in the cytosol. isotetradecanoyl-phosphatidylserine decarboxylase (EC 4.1.1.65), encoded by ECMP0215613_RS25555. MetaNetX MNXR28691.
- Glycerol 3-phosphate + H+ + fa3coa,Iso-C15:0 CoA Isopentadecanoyl-CoA -> 1-isopentadecanoyl-sn-glycerol 3-phosphate (13-methyl-tetradecanoyl, iso-C15) + CoA in the cytosol. isopentadecanoyl-glycerol-3-phosphate O-acyltransferase (EC 2.3.1.15), encoded by (ECMP0215613_RS24950 or WP_001272796.1) or (ECMP0215613_RS19560 and ECMP0215613_RS08695). MetaNetX MNXR28665.
- 1-isopentadecanoyl-sn-glycerol 3-phosphate (13-methyl-tetradecanoyl, iso-C15) + fa3coa,Iso-C15:0 CoA Isopentadecanoyl-CoA -> CoA + H+ + 1,2-diisopentadecanoyl-sn-glycerol 3-phosphate (13-methyl-tetradecanoyl, iso-C15) in the cytosol. isopentadecanoyl-1-acylglycerol-3-phosphate O-acyltransferase (EC 2.3.1.51), encoded by WP_000965712.1 or ECMP0215613_RS19320. MetaNetX MNXR28674.
- CTP + H+ + 1,2-diisopentadecanoyl-sn-glycerol 3-phosphate (13-methyl-tetradecanoyl, iso-C15) -> CDP-1,2-diisopentadecanoylglycerol (13-methyl-tetradecanoyl, iso-C15) + Diphosphate in the cytosol. isopentadecanoyl-phosphatidate cytidylyltransferase (EC 2.7.7.41), encoded by ECMP0215613_RS03895 or WP_032287910.1 or ECMP0215613_RS10745. MetaNetX MNXR80504.
- CDP-1,2-diisopentadecanoylglycerol (13-methyl-tetradecanoyl, iso-C15) + Glycerol 3-phosphate -> CMP + H+ + Phosphatidylglycerophosphate (13-methyltetradecanoyl, iso-C15) in the cytosol. isopentadecanoyl-CDPdiacylglycerolsn-glycerol-3-phosphate 3-phosphatidyltransferase (EC 2.7.8.5), encoded by ECMP0215613_RS21310 or ECMP0215613_RS10740 or WP_001160187.1. MetaNetX MNXR28719.
- H2O + Phosphatidylglycerophosphate (13-methyltetradecanoyl, iso-C15) -> Phosphatidylglycerol (13-methyltetradecanoyl, iso-C15) + phosphate in the cytosol. isopentadecanoyl-Phosphatidylglycerophosphate phosphohydrolase (EC 3.1.3.27), encoded by (ECMP0215613_RS05195 or WP_000154044.1) or (WP_001256538.1 or ECMP0215613_RS10130). MetaNetX MNXR28725.
- CDP-1,2-diisopentadecanoylglycerol (13-methyl-tetradecanoyl, iso-C15) + L-serine -> CMP + H+ + Phosphatidylserine (13-methyl-tetradecanoyl, iso-C15) in the cytosol. isopentadecanoyl-CDPdiacylglycerol-serine O-phosphatidyltransferase (EC 2.7.8.8), encoded by ECMP0215613_RS16335. MetaNetX MNXR28686.
- H+ + Phosphatidylserine (13-methyl-tetradecanoyl, iso-C15) -> CO2 + Phosphatidylethanolamine (13-methyl-tetradecanoyl, iso-C15) in the cytosol. isopentadecanoyl-phosphatidylserine decarboxylase (EC 4.1.1.65), encoded by ECMP0215613_RS25555. MetaNetX MNXR28692.
- Glycerol 3-phosphate + H+ + fa6coa,Iso-C16:0 CoA Isohexadecanoyl-CoA -> 1-isohexadecanoyl-sn-glycerol 3-phosphate (14-methyl-pentadecanoyl, iso-C16) + CoA in the cytosol. isohexadecanoyl-glycerol-3-phosphate O-acyltransferase (EC 2.3.1.15), encoded by (ECMP0215613_RS24950 or WP_001272796.1) or (ECMP0215613_RS08695 and ECMP0215613_RS19560). MetaNetX MNXR28667.
- 1-isohexadecanoyl-sn-glycerol 3-phosphate (14-methyl-pentadecanoyl, iso-C16) + fa6coa,Iso-C16:0 CoA Isohexadecanoyl-CoA -> CoA + H+ + 1,2-diisohexadecanoyl-sn-glycerol 3-phosphate (14-methyl-pentadecanoyl, iso-C16) in the cytosol. isohexadecanoyl-1-acylglycerol-3-phosphate O-acyltransferase (EC 2.3.1.51), encoded by ECMP0215613_RS19320 or WP_000965712.1. MetaNetX MNXR28676.
- CTP + H+ + 1,2-diisohexadecanoyl-sn-glycerol 3-phosphate (14-methyl-pentadecanoyl, iso-C16) -> CDP-1,2-diisohexadecanoylglycerol (14-methyl-pentadecanoyl, iso-C16) + Diphosphate in the cytosol. isohexadecanoyl-phosphatidate cytidylyltransferase (EC 2.7.7.41), encoded by WP_032287910.1 or ECMP0215613_RS10745 or ECMP0215613_RS03895. MetaNetX MNXR80506.
- CDP-1,2-diisohexadecanoylglycerol (14-methyl-pentadecanoyl, iso-C16) + Glycerol 3-phosphate -> CMP + H+ + Phosphatidylglycerophosphate (14-methylpentadecanoyl, iso-C16) in the cytosol. isohexadecanoyl-CDPdiacylglycerolsn-glycerol-3-phosphate 3-phosphatidyltransferase (EC 2.7.8.5), encoded by ECMP0215613_RS21310 or ECMP0215613_RS10740 or WP_001160187.1. MetaNetX MNXR28721.
- H2O + Phosphatidylglycerophosphate (14-methylpentadecanoyl, iso-C16) -> Phosphatidylglycerol (14-methylpentadecanoyl, iso-C16) + phosphate in the cytosol. isohexadecanoyl-Phosphatidylglycerophosphate phosphohydrolase (EC 3.1.3.27), encoded by (ECMP0215613_RS05195 or WP_000154044.1) or (WP_001256538.1 or ECMP0215613_RS10130). MetaNetX MNXR28727.
- CDP-1,2-diisohexadecanoylglycerol (14-methyl-pentadecanoyl, iso-C16) + L-serine -> CMP + H+ + Phosphatidylserine (14-methyl-pentadecanoyl, iso-C16) in the cytosol. isohexadecanoyl-CDPdiacylglycerol-serine O-phosphatidyltransferase (EC 2.7.8.8), encoded by ECMP0215613_RS16335. MetaNetX MNXR28688.
- H+ + Phosphatidylserine (14-methyl-pentadecanoyl, iso-C16) -> CO2 + Phosphatidylethanolamine (14-methyl-pentadecanoyl, iso-C16) in the cytosol. isohexadecanoyl-phosphatidylserine decarboxylase (EC 4.1.1.65), encoded by ECMP0215613_RS25555. MetaNetX MNXR28694.
- Glycerol 3-phosphate + fa11coa, Iso-C17:0 CoA Isoheptadecanoyl-CoA -> 1-isoheptadecanoyl-sn-glycerol 3-phosphate (15-methyl-hexadecanoyl, iso-C17) + CoA in the cytosol. isoheptadecanoyl-glycerol-3-phosphate O-acyltransferase (EC 2.3.1.15), encoded by (ECMP0215613_RS24950 or WP_001272796.1) or (ECMP0215613_RS19560 and ECMP0215613_RS08695). MetaNetX MNXR28662.
- 1-isoheptadecanoyl-sn-glycerol 3-phosphate (15-methyl-hexadecanoyl, iso-C17) + fa11coa, Iso-C17:0 CoA Isoheptadecanoyl-CoA -> CoA + 1,2-diisoheptadecanoyl-sn-glycerol 3-phosphate (15-methyl-hexadecanoyl, iso-C17) in the cytosol. isoheptadecanoyl-1-acylglycerol-3-phosphate O-acyltransferase (EC 2.3.1.51), encoded by WP_000965712.1 or ECMP0215613_RS19320. MetaNetX MNXR28672.
- CTP + H+ + 1,2-diisoheptadecanoyl-sn-glycerol 3-phosphate (15-methyl-hexadecanoyl, iso-C17) -> CDP-1,2-diisoheptadecanoylglycerol (15-methyl-hexadecanoyl, iso-C17) + Diphosphate in the cytosol. isoheptadecanoyl-phosphatidate cytidylyltransferase (EC 2.7.7.41), encoded by ECMP0215613_RS03895 or ECMP0215613_RS10745 or WP_032287910.1. MetaNetX MNXR80501.
- CDP-1,2-diisoheptadecanoylglycerol (15-methyl-hexadecanoyl, iso-C17) + Glycerol 3-phosphate -> CMP + H+ + Phosphatidylglycerophosphate (15-methyl-hexadecanoyl, iso-C17) in the cytosol. isoheptadecanoyl-CDPdiacylglycerolsn-glycerol-3-phosphate 3-phosphatidyltransferase (EC 2.7.8.5), encoded by WP_001160187.1 or ECMP0215613_RS10740 or ECMP0215613_RS21310. MetaNetX MNXR28716.
- H2O + Phosphatidylglycerophosphate (15-methyl-hexadecanoyl, iso-C17) -> Phosphatidylglycerol (15-methyl-hexadecanoyl, iso-C17) + phosphate in the cytosol. isoheptadecanoyl-Phosphatidylglycerophosphate phosphohydrolase (EC 3.1.3.27), encoded by (WP_000154044.1 or ECMP0215613_RS05195) or (WP_001256538.1 or ECMP0215613_RS10130). MetaNetX MNXR28722.
- CDP-1,2-diisoheptadecanoylglycerol (15-methyl-hexadecanoyl, iso-C17) + L-serine -> CMP + H+ + Phosphatidylserine (15-methyl-hexadecanoyl, iso-C17) in the cytosol. isoheptadecanoyl-CDPdiacylglycerol-serine O-phosphatidyltransferase (EC 2.7.8.8), encoded by ECMP0215613_RS16335. MetaNetX MNXR28683.
- H+ + Phosphatidylserine (15-methyl-hexadecanoyl, iso-C17) -> CO2 + Phosphatidylethanolamine (15-methyl-hexadecanoyl, iso-C17) in the cytosol. isoheptadecanoyl-phosphatidylserine decarboxylase (EC 4.1.1.65), encoded by ECMP0215613_RS25555. MetaNetX MNXR28689.
- Glycerol 3-phosphate + NAD+ <-> Dihydroxyacetone phosphate + H+ + NADH in the cytosol. Glycerol-3-Phosphate Dehydrogenase (NAD) (EC 1.1.1.94), encoded by ECMP0215613_RS22680 or ECMP0215613_RS22680. MetaNetX MNXR2438.
- Dihydroxyacetone phosphate + H2O -> glycerone + phosphate in the cytosol. Alkaline Phosphatase (EC 3.1.3.1), encoded by WP_001297128.1 or ECMP0215613_RS05015. MetaNetX MNXR662.
- Acyl coenzyme A + Dihydroxyacetone phosphate <-> 1-acylglycerone 3-phosphate(2-) + CoA + H+ in the cytosol. Acyl-CoA:glycerone-phosphate O-acyltransferase, encoded by ECMP0215613_RS24770 or WP_001122789.1.
- Glycerol 3-phosphate + NADP+ -> Dihydroxyacetone phosphate + H+ + NADPH in the cytosol. glycerol-3-phosphate dehydrogenase (NADP) (EC 1.1.1.94), encoded by ECMP0215613_RS22680 or ECMP0215613_RS22680. Rhea 11099; KEGG R00844; MetaNetX MNXR99877.
- Glycerol 3-phosphate + Ubiquinone-8 -> Dihydroxyacetone phosphate + Ubiquinol-8 in the cytosol. glycerol-3-phosphate dehydrogenase (ubiquinone-8) (EC 1.1.99.5), encoded by WP_000448115.1. MetaNetX MNXR69074.
- Glycerol 3-phosphate + Menaquinone 8 -> Dihydroxyacetone phosphate + Menaquinol 8 in the cytosol. glycerol-3-phosphate dehydrogenase (menaquinone-8) (EC 1.1.99.5), encoded by ECMP0215613_RS21145 or ((WP_001209921.1 or ECMP0215613_RS14685) and (WP_000857257.1 or ECMP0215613_RS14680)). MetaNetX MNXR26706.
- 2-Demethylmenaquinone 8 + Glycerol 3-phosphate -> 2-Demethylmenaquinol 8 + Dihydroxyacetone phosphate in the cytosol. glycerol-3-phosphate dehydrogenase (demethylmenaquinone-8) (EC 1.1.99.5), encoded by ECMP0215613_RS21145 or ((ECMP0215613_RS14680 or WP_000857257.1) and (WP_001209921.1 or ECMP0215613_RS14685)). MetaNetX MNXR69075.
- FAD + Glycerol 3-phosphate -> Dihydroxyacetone phosphate + FADH2 in the cytosol. glycerol 3 phosphate dehydrogenase FAD irreversible, encoded by (WP_001209921.1 or ECMP0215613_RS14685) or ECMP0215613_RS21145 or (WP_000857257.1 or ECMP0215613_RS14680) or WP_000448115.1.
- CDP-1,2-ditetradecanoylglycerol + L-serine -> CMP + H+ + phosphatidylserine (ditetradecanoyl, n-C14:0) in the cytosol. Phosphatidylserine syntase (n-C14:0) (EC 2.7.8.8), encoded by ECMP0215613_RS16335. MetaNetX MNXR69813.
- H+ + phosphatidylserine (ditetradecanoyl, n-C14:0) -> CO2 + phosphatidylethanolamine (ditetradecanoyl, n-C14:0) in the cytosol. Phosphatidylserine decarboxylase (n-C14:0) (EC 4.1.1.65), encoded by ECMP0215613_RS25555. MetaNetX MNXR69802.
- N-Acyl-L-amino acid + H2O <-> R total + H+ + L-2-Amino acid in the cytosol. N-Acyl-L-amino-acid amidohydrolase, encoded by WP_001277801.1.
- ATP + CoA + Pimelate -> AMP + Pimeloyl-CoA + Diphosphate in the cytosol. 6-carboxyhexanoate-CoA ligase (EC 6.2.1.14), no gene assigned. MetaNetX MNXR1141.
- 1,2-Diacyl-sn-glycerol (didodecanoyl, n-C12:0) + ATP -> ADP + H+ + 1,2-didodecanoyl-sn-glycerol 3-phosphate in the cytosol. diacylglycerol kinase (n-C12:0) (EC 2.7.1.107), encoded by ECMP0215613_RS24955 or WP_000002907.1. MetaNetX MNXR94179.
- 1,2-Diacyl-sn-glycerol (ditetradecanoyl, n-C14:0) + ATP -> ADP + H+ + 1,2-ditetradecanoyl-sn-glycerol 3-phosphate in the cytosol. diacylglycerol kinase (n-C14:0) (EC 2.7.1.107), encoded by ECMP0215613_RS24955 or WP_000002907.1. MetaNetX MNXR94180.
- 1,2-Diacyl-sn-glycerol (ditetradec-7-enoyl, n-C14:1) + ATP -> ADP + H+ + 1,2-ditetradec-7-enoyl-sn-glycerol 3-phosphate in the cytosol. diacylglycerol kinase (n-C14:1) (EC 2.7.1.107), encoded by WP_000002907.1 or ECMP0215613_RS24955. MetaNetX MNXR94181.
- 1,2-Diacyl-sn-glycerol (dihexadecanoyl, n-C16:0) + ATP -> ADP + H+ + 1,2-dihexadecanoyl-sn-glycerol 3-phosphate in the cytosol. diacylglycerol kinase (n-C16:0) (EC 2.7.1.107), encoded by WP_000002907.1 or ECMP0215613_RS24955. MetaNetX MNXR82117.
- 1,2-Diacyl-sn-glycerol (dihexadec-9-enoyl, n-C16:1) + ATP -> ADP + H+ + 1,2-dihexadec-9-enoyl-sn-glycerol 3-phosphate in the cytosol. diacylglycerol kinase (n-C16:1) (EC 2.7.1.107), encoded by WP_000002907.1 or ECMP0215613_RS24955. MetaNetX MNXR94182.
- 1,2-Diacyl-sn-glycerol (dioctadecanoyl, n-C18:0) + ATP -> ADP + H+ + 1,2-dioctadecanoyl-sn-glycerol 3-phosphate in the cytosol. diacylglycerol kinase (n-C18:0) (EC 2.7.1.107), encoded by ECMP0215613_RS24955 or WP_000002907.1. MetaNetX MNXR94183.
- 1,2-Diacyl-sn-glycerol (dioctadec-11-enoyl, n-C18:1) + ATP -> ADP + H+ + 1,2-dioctadec-11-enoyl-sn-glycerol 3-phosphate in the cytosol. diacylglycerol kinase (n-C18:1) (EC 2.7.1.107), encoded by ECMP0215613_RS24955 or WP_000002907.1. MetaNetX MNXR94184.
- (2-Aminoethyl)phosphonate + CTP + H+ -> CMP-2-aminoethylphosphonate + Diphosphate in the cytosol. Ethanolamine-Phosphate Cytidylyltransferase (EC 2.7.7.14), encoded by ECMP0215613_RS06215.
- sn-Glycero-3-phosphocholine + H2O -> Choline + Glycerol 3-phosphate + H+ in the cytosol. Glycerophosphodiester Phosphodiesterase (Glycerophosphocholine) (EC 3.1.4.2, 3.1.4.46), encoded by (WP_000779084.1 or WP_000073609.1 or ECMP0215613_RS21775) or ECMP0215613_RS14670. Rhea 16064; KEGG R01030; MetaNetX MNXR100410.
- Choline + NADP+ <-> betaine aldehyde + H+ + NADPH in the cytosol. Choline dehydrogenase (NADP), encoded by ECMP0215613_RS04680 or WP_000855625.1 or ECMP0215613_RS29600 or ECMP0215613_RS26130 or ECMP0215613_RS22570 or ECMP0215613_RS11085 or WP_000061766.1 or ECMP0215613_RS09925.
- cholesterol + Phosphatidylcholine -> lysophosphatidylcholine + cholesterol ester in the cytosol. Phosphatidylcholine:Sterol O-Acyltransferase (EC 2.3.1.43), encoded by WP_000118822.1 or ECMP0215613_RS06920 or WP_000524972.1. Rhea 21207; KEGG R02114.
- 2-Acyl-Sn-Glycero-3-Phosphocholine <-> lysophosphatidylcholine in the cytosol. Lysolecithin 2,3-acylmutase, encoded by ECMP0215613_RS20175 or WP_000071134.1.
- 1,2-Dianteisoheptadecanoyl-sn-glycerol + ATP -> ADP + H+ + 1,2-dianteisoheptadecanoyl-sn-glycerol 3-phosphate (14-methyl-hexadecanoyl, anteiso-C17) in the cytosol. anteisoheptadecanoyl-Diacylglycerol kinase (EC 2.7.1.107), encoded by ECMP0215613_RS24955 or WP_000002907.1. MetaNetX MNXR28711.
- 1,2-Dianteisopentadecanoyl-sn-glycerol + ATP -> ADP + H+ + 1,2-dianteisopentadecanoyl-sn-glycerol 3-phosphate (12-methyl-tetradecanoyl, anteiso-C15) in the cytosol. anteisopentadecanoyl-Diacylglycerol kinase (EC 2.7.1.107), encoded by WP_000002907.1 or ECMP0215613_RS24955. MetaNetX MNXR28714.
- 1,2-Diisoheptadecanoyl-sn-glycerol + ATP -> ADP + H+ + 1,2-diisoheptadecanoyl-sn-glycerol 3-phosphate (15-methyl-hexadecanoyl, iso-C17) in the cytosol. isoheptadecanoyl-Diacylglycerol kinase (EC 2.7.1.107), encoded by ECMP0215613_RS24955 or WP_000002907.1. MetaNetX MNXR28710.
- 1,2-Diisohexadecanoyl-sn-glycerol + ATP -> ADP + H+ + 1,2-diisohexadecanoyl-sn-glycerol 3-phosphate (14-methyl-pentadecanoyl, iso-C16) in the cytosol. isohexadecanoyl-Diacylglycerol kinase (EC 2.7.1.107), encoded by WP_000002907.1 or ECMP0215613_RS24955. MetaNetX MNXR28715.
- 1,2-Diisopentadecanoyl-sn-glycerol + ATP -> ADP + H+ + 1,2-diisopentadecanoyl-sn-glycerol 3-phosphate (13-methyl-tetradecanoyl, iso-C15) in the cytosol. isopentadecanoyl-Diacylglycerol kinase (EC 2.7.1.107), encoded by WP_000002907.1 or ECMP0215613_RS24955. MetaNetX MNXR28713.
- 1,2-Diisotetradecanoyl-sn-glycerol + ATP -> ADP + H+ + 1,2-diisotetradecanoyl-sn-glycerol 3-phosphate (12-methyl-tridecanoyl, iso-C14) in the cytosol. isotetradecanoyl-Diacylglycerol kinase (EC 2.7.1.107), encoded by ECMP0215613_RS24955 or WP_000002907.1. MetaNetX MNXR28712.
- 1-Acyl-sn-glycero-3-phosphoethanolamine (n-C12:0) + H2O -> laurate + sn-Glycero-3-phosphoethanolamine + H+ in the cytosol. Lysophospholipase L1 (2-acylglycerophosphoethanolamine, n-C12:0) (EC 3.1.1.5), encoded by WP_000487654.1 or ECMP0215613_RS23830. MetaNetX MNXR94194.
- sn-Glycero-3-phosphoethanolamine + H2O -> Ethanolamine + Glycerol 3-phosphate + H+ in the cytosol. Glycerophosphodiester phosphodiesterase (Glycerophosphoethanolamine) (EC 3.1.4.46), encoded by (WP_000779084.1 or ECMP0215613_RS21775 or WP_000073609.1) or ECMP0215613_RS14670. MetaNetX MNXR2803.
- 1-Acyl-sn-glycero-3-phosphoethanolamine (n-C14:0) + H2O -> sn-Glycero-3-phosphoethanolamine + H+ + tetradecanoate (n-C14:0) in the cytosol. Lysophospholipase L1 (2-acylglycerophosphoethanolamine, n-C14:0) (EC 3.1.1.5), encoded by ECMP0215613_RS23830 or WP_000487654.1. MetaNetX MNXR3277.
- 1-Acyl-sn-glycero-3-phosphoethanolamine (n-C14:1) + H2O -> sn-Glycero-3-phosphoethanolamine + H+ + tetradecenoate (n-C14:1) in the cytosol. Lysophospholipase L1 (2-acylglycerophosphoethanolamine, n-C14:1) (EC 3.1.1.5), encoded by ECMP0215613_RS23830 or WP_000487654.1. MetaNetX MNXR94195.
- 1-Acyl-sn-glycero-3-phosphoethanolamine (n-C16:0) + H2O -> sn-Glycero-3-phosphoethanolamine + H+ + Hexadecanoate (n-C16:0) in the cytosol. Lysophospholipase L1 (2-acylglycerophosphoethanolamine, n-C16:0) (EC 3.1.1.5), encoded by WP_000487654.1 or ECMP0215613_RS23830. MetaNetX MNXR3279.
- 1-Acyl-sn-glycero-3-phosphoethanolamine (n-C16:1) + H2O -> sn-Glycero-3-phosphoethanolamine + H+ + Hexadecenoate (n-C16:1) in the cytosol. Lysophospholipase L1 (2-acylglycerophosphoethanolamine, n-C16:1) (EC 3.1.1.5), encoded by WP_000487654.1 or ECMP0215613_RS23830. MetaNetX MNXR94196.
- 1-Acyl-sn-glycero-3-phosphoethanolamine (n-C18:0) + H2O -> sn-Glycero-3-phosphoethanolamine + H+ + octadecanoate (n-C18:0) in the cytosol. Lysophospholipase L1 (2-acylglycerophosphoethanolamine, n-C18:0) (EC 3.1.1.5), encoded by ECMP0215613_RS23830 or WP_000487654.1. MetaNetX MNXR80382.
- 1-Acyl-sn-glycero-3-phosphoethanolamine (n-C18:1) + H2O -> sn-Glycero-3-phosphoethanolamine + H+ + octadecenoate (n-C18:1) in the cytosol. Lysophospholipase L1 (2-acylglycerophosphoethanolamine, n-C18:1) (EC 3.1.1.5), encoded by ECMP0215613_RS23830 or WP_000487654.1. MetaNetX MNXR80383.
- 1-Acyl-sn-glycero-3-phosphoglycerol (n-C12:0) + H2O -> laurate + Glycerophosphoglycerol + H+ in the cytosol. Lysophospholipase L1 (2-acylglycerophosphoglycerol, n-C12:0) (EC 3.1.1.5), encoded by WP_000487654.1 or ECMP0215613_RS23830. MetaNetX MNXR94197.
- Glycerophosphoglycerol + H2O -> Glycerol 3-phosphate + Glycerol + H+ in the cytosol. Glycerophosphodiester phosphodiesterase (Glycerophosphoglycerol) (EC 3.1.4.46), encoded by (ECMP0215613_RS21775 or WP_000073609.1 or WP_000779084.1) or ECMP0215613_RS14670. MetaNetX MNXR69183.
- 1-Acyl-sn-glycero-3-phosphoglycerol (n-C14:0) + H2O -> Glycerophosphoglycerol + H+ + tetradecanoate (n-C14:0) in the cytosol. Lysophospholipase L1 (2-acylglycerophosphoglycerol, n-C14:0) (EC 3.1.1.5), encoded by ECMP0215613_RS23830 or WP_000487654.1. MetaNetX MNXR94198.
- 1-Acyl-sn-glycero-3-phosphoglycerol (n-C14:1) + H2O -> Glycerophosphoglycerol + H+ + tetradecenoate (n-C14:1) in the cytosol. Lysophospholipase L1 (2-acylglycerophosphoglycerol, n-C14:1) (EC 3.1.1.5), encoded by ECMP0215613_RS23830 or WP_000487654.1. MetaNetX MNXR94199.
- 1-Acyl-sn-glycero-3-phosphoglycerol (n-C16:0) + H2O -> Glycerophosphoglycerol + H+ + Hexadecanoate (n-C16:0) in the cytosol. Lysophospholipase L1 (2-acylglycerophosphoglycerol, n-C16:0) (EC 3.1.1.5), encoded by WP_000487654.1 or ECMP0215613_RS23830. MetaNetX MNXR94200.
- 1-Acyl-sn-glycero-3-phosphoglycerol (n-C16:1) + H2O -> Glycerophosphoglycerol + H+ + Hexadecenoate (n-C16:1) in the cytosol. Lysophospholipase L1 (2-acylglycerophosphoglycerol, n-C16:1) (EC 3.1.1.5), encoded by ECMP0215613_RS23830 or WP_000487654.1. MetaNetX MNXR94201.
- 1-Acyl-sn-glycero-3-phosphoglycerol (n-C18:0) + H2O -> Glycerophosphoglycerol + H+ + octadecanoate (n-C18:0) in the cytosol. Lysophospholipase L1 (2-acylglycerophosphoglycerol, n-C18:0) (EC 3.1.1.5), encoded by ECMP0215613_RS23830 or WP_000487654.1. MetaNetX MNXR94202.
- 1-Acyl-sn-glycero-3-phosphoglycerol (n-C18:1) + H2O -> Glycerophosphoglycerol + H+ + octadecenoate (n-C18:1) in the cytosol. Lysophospholipase L1 (2-acylglycerophosphoglycerol, n-C18:1) (EC 3.1.1.5), encoded by WP_000487654.1 or ECMP0215613_RS23830. MetaNetX MNXR69346.
- 2-dodecanoyl-sn-glycerol 3-phosphate + H2O -> laurate + Glycerol 3-phosphate + 2 H+ in the cytosol. Lysophospholipase L2 (2-acylglycerophosphotidate, n-C12:0) (EC 3.1.1.5), encoded by ECMP0215613_RS23830 or WP_000487654.1. MetaNetX MNXR69347.
- 2-tetradecanoyl-sn-glycerol 3-phosphate + H2O -> Glycerol 3-phosphate + 2 H+ + tetradecanoate (n-C14:0) in the cytosol. Lysophospholipase L2 (2-acylglycerophosphotidate, n-C14:0) (EC 3.1.1.5), encoded by ECMP0215613_RS23830 or WP_000487654.1. MetaNetX MNXR69348.
- 2-tetradec-7-enoyl-sn-glycerol 3-phosphate + H2O -> Glycerol 3-phosphate + 2 H+ + tetradecenoate (n-C14:1) in the cytosol. Lysophospholipase L2 (2-acylglycerophosphotidate, n-C14:1) (EC 3.1.1.5), encoded by ECMP0215613_RS23830 or WP_000487654.1. MetaNetX MNXR69349.
- 2-hexadecanoyl-sn-glycerol 3-phosphate + H2O -> Glycerol 3-phosphate + 2 H+ + Hexadecanoate (n-C16:0) in the cytosol. Lysophospholipase L2 (2-acylglycerophosphotidate, n-C16:0) (EC 3.1.1.5), encoded by ECMP0215613_RS23830 or WP_000487654.1. MetaNetX MNXR83224.
- 2-hexadec-9-enoyl-sn-glycerol 3-phosphate + H2O -> Glycerol 3-phosphate + 2 H+ + Hexadecenoate (n-C16:1) in the cytosol. Lysophospholipase L2 (2-acylglycerophosphotidate, n-C16:1) (EC 3.1.1.5), encoded by WP_000487654.1 or ECMP0215613_RS23830. MetaNetX MNXR80385.
- 2-octadecanoyl-sn-glycerol 3-phosphate + H2O -> Glycerol 3-phosphate + 2 H+ + octadecanoate (n-C18:0) in the cytosol. Lysophospholipase L2 (2-acylglycerophosphotidate, n-C18:0) (EC 3.1.1.5), encoded by ECMP0215613_RS23830 or WP_000487654.1. MetaNetX MNXR83225.
- 2-octadec-11-enoyl-sn-glycerol 3-phosphate + H2O -> Glycerol 3-phosphate + 2 H+ + octadecenoate (n-C18:1) in the cytosol. Lysophospholipase L2 (2-acylglycerophosphotidate, n-C18:1) (EC 3.1.1.5), encoded by WP_000487654.1 or ECMP0215613_RS23830. MetaNetX MNXR69352.
- 2-Acyl-sn-glycero-3-phosphoethanolamine (n-C12:0) + H2O -> laurate + sn-Glycero-3-phosphoethanolamine + H+ in the cytosol. Lysophospholipase L2 (2-acylglycerophosphoethanolamine, n-C12:0) (EC 3.1.1.5), encoded by ECMP0215613_RS23830 or WP_000487654.1. MetaNetX MNXR94217.
- 2-Acyl-sn-glycero-3-phosphoethanolamine (n-C14:0) + H2O -> sn-Glycero-3-phosphoethanolamine + H+ + tetradecanoate (n-C14:0) in the cytosol. Lysophospholipase L2 (2-acylglycerophosphoethanolamine, n-C14:0) (EC 3.1.1.5), encoded by ECMP0215613_RS23830 or WP_000487654.1. MetaNetX MNXR3312.
- 2-Acyl-sn-glycero-3-phosphoethanolamine (n-C14:1) + H2O -> sn-Glycero-3-phosphoethanolamine + H+ + tetradecenoate (n-C14:1) in the cytosol. Lysophospholipase L2 (2-acylglycerophosphoethanolamine, n-C14:1) (EC 3.1.1.5), encoded by WP_000487654.1 or ECMP0215613_RS23830. MetaNetX MNXR94218.
- 2-Acyl-sn-glycero-3-phosphoethanolamine (n-C16:0) + H2O -> sn-Glycero-3-phosphoethanolamine + H+ + Hexadecanoate (n-C16:0) in the cytosol. Lysophospholipase L2 (2-acylglycerophosphoethanolamine, n-C16:0) (EC 3.1.1.5), encoded by WP_000487654.1 or ECMP0215613_RS23830. MetaNetX MNXR69370.
- 2-Acyl-sn-glycero-3-phosphoethanolamine (n-C16:1) + H2O -> sn-Glycero-3-phosphoethanolamine + H+ + Hexadecenoate (n-C16:1) in the cytosol. Lysophospholipase L2 (2-acylglycerophosphoethanolamine, n-C16:1) (EC 3.1.1.5), encoded by ECMP0215613_RS23830 or WP_000487654.1. MetaNetX MNXR94219.
- 2-Acyl-sn-glycero-3-phosphoethanolamine (n-C18:0) + H2O -> sn-Glycero-3-phosphoethanolamine + H+ + octadecanoate (n-C18:0) in the cytosol. Lysophospholipase L2 (2-acylglycerophosphoethanolamine, n-C18:0) (EC 3.1.1.5), encoded by ECMP0215613_RS23830 or WP_000487654.1. MetaNetX MNXR69371.
- 2-Acyl-sn-glycero-3-phosphoethanolamine (n-C18:1) + H2O -> sn-Glycero-3-phosphoethanolamine + H+ + octadecenoate (n-C18:1) in the cytosol. Lysophospholipase L2 (2-acylglycerophosphoethanolamine, n-C18:1) (EC 3.1.1.5), encoded by ECMP0215613_RS23830 or WP_000487654.1. MetaNetX MNXR94220.
- 2-Acyl-sn-glycero-3-phosphoglycerol (n-C12:0) + H2O -> laurate + Glycerophosphoglycerol + H+ in the cytosol. Lysophospholipase L2 (2-acylglycerophosphoglycerol, n-C12:0) (EC 3.1.1.5), encoded by WP_000487654.1 or ECMP0215613_RS23830. MetaNetX MNXR94221.
- 2-Acyl-sn-glycero-3-phosphoglycerol (n-C14:0) + H2O -> Glycerophosphoglycerol + H+ + tetradecanoate (n-C14:0) in the cytosol. Lysophospholipase L2 (2-acylglycerophosphoglycerol, n-C14:0) (EC 3.1.1.5), encoded by WP_000487654.1 or ECMP0215613_RS23830. MetaNetX MNXR94222.
- 2-Acyl-sn-glycero-3-phosphoglycerol (n-C14:1) + H2O -> Glycerophosphoglycerol + H+ + tetradecenoate (n-C14:1) in the cytosol. Lysophospholipase L2 (2-acylglycerophosphoglycerol, n-C14:1) (EC 3.1.1.5), encoded by ECMP0215613_RS23830 or WP_000487654.1. MetaNetX MNXR94223.
- 2-Acyl-sn-glycero-3-phosphoglycerol (n-C16:0) + H2O -> Glycerophosphoglycerol + H+ + Hexadecanoate (n-C16:0) in the cytosol. Lysophospholipase L2 (2-acylglycerophosphoglycerol, n-C16:0) (EC 3.1.1.5), encoded by ECMP0215613_RS23830 or WP_000487654.1. MetaNetX MNXR94224.
- 2-Acyl-sn-glycero-3-phosphoglycerol (n-C16:1) + H2O -> Glycerophosphoglycerol + H+ + Hexadecenoate (n-C16:1) in the cytosol. Lysophospholipase L2 (2-acylglycerophosphoglycerol, n-C16:1) (EC 3.1.1.5), encoded by ECMP0215613_RS23830 or WP_000487654.1. MetaNetX MNXR94225.
- 2-Acyl-sn-glycero-3-phosphoglycerol (n-C18:0) + H2O -> Glycerophosphoglycerol + H+ + octadecanoate (n-C18:0) in the cytosol. Lysophospholipase L2 (2-acylglycerophosphoglycerol, n-C18:0) (EC 3.1.1.5), encoded by ECMP0215613_RS23830 or WP_000487654.1. MetaNetX MNXR94226.
- 2-Acyl-sn-glycero-3-phosphoglycerol (n-C18:1) + H2O -> Glycerophosphoglycerol + H+ + octadecenoate (n-C18:1) in the cytosol. Lysophospholipase L2 (2-acylglycerophosphoglycerol, n-C18:1) (EC 3.1.1.5), encoded by ECMP0215613_RS23830 or WP_000487654.1. MetaNetX MNXR94227.
- H2O + Serine phosphoethanolamine <-> O-phosphonatoethanaminium(1-) + H+ + L-serine in the cytosol. Serine-phosphoethanolamine ethanolaminephosphohydrolase, encoded by ECMP0215613_RS19415 or ECMP0215613_RS01565.
- CTP + O-phosphonatoethanaminium(1-) + H+ -> CDP-ethanolamine(1-) + Diphosphate in the cytosol. Phosphoethanolamine Cytidyltransferase (EC 2.7.7.14), encoded by ECMP0215613_RS06215. Rhea 24595; KEGG R02038; MetaNetX MNXR102498.
- 1-alkyl 2-acylglycerol + CDP-ethanolamine(1-) + H+ -> 1-alkyl 2-acylglycerol 3-phosphoethanolamine + CMP + H2O in the cytosol. Alkyl Acylglycerol Phosphoethanolamine Transferase, encoded by ECMP0215613_RS03450 or WP_000964131.1.
- S-Adenosyl-L-methionine + O-phosphonatoethanaminium(1-) <-> N-methylethanolaminium phosphate(1-) + S-Adenosyl-L-homocysteine + H+ in the cytosol. S-Adenosyl-L-Methionine:Ethanolamine-Phosphate N-Methyltransferase (EC 2.1.1.103), encoded by WP_001422604.1. KEGG R02037; MetaNetX MNXR105345.
- N-methylethanolaminium phosphate(1-) + CTP + H+ <-> CDP-N-methylethanolamine + Diphosphate in the cytosol. CTP:N-methylethanolamine-phosphate cytidylyltransferase, encoded by ECMP0215613_RS17015 or WP_001421873.1.